One subsystem of BL7 (wtscott31/megasphaera-mjr8396c-gem), a genome-scale metabolic model of an organism or community that the file does not name: 3 reactions and 2 genes.

1. 3-aminopropanal:NAD+ oxidoreductase, EC 1.2.1.3
   2 H+ + NADH + beta-Alanine ⇌ H2O + NAD + 3-Aminopropanal  (cytosol)
   Genes: APHX01000023_1_130 or APHX01000023_1_75

2. 4-aminobutanal:NAD+ 1-oxidoreductase, EC 1.2.1.3
   H2O + NAD + 4-Aminobutanal → 2 H+ + NADH + GABA  (cytosol)
   Genes: APHX01000023_1_130 or APHX01000023_1_75

3. 1-pyrroline dehydrogenase, EC 1.2.1.19
   2 H2O + NAD + 1-Pyrroline → 2 H+ + NADH + GABA  (cytosol)
   Genes: APHX01000023_1_130 or APHX01000023_1_75

Subsystem: putrescine degradation IV